Mada85 (Talon-Jost/SynCom): L-lysine biosynthesis I
Organism: an organism or community that the file does not name
10 reactions and 9 genes.

reaction | equation | compartment | EC | gene rule | PMID
ATP:L-aspartate 4-phosphotransferase | ATP + L-Aspartate <-> ADP + 4-Phospho-L-aspartate | cytosol | 2.7.2.4 | gnl_DSMZ_unitig_0_quiver_consensus_2811297_2810086 | -
L-Aspartate-4-semialdehyde:NADP+ oxidoreductase (phosphorylating) | Phosphate + NADP + L-Aspartate4-semialdehyde <-> H+ + NADPH + 4-Phospho-L-aspartate | cytosol | 1.2.1.11 | gnl_DSMZ_unitig_0_quiver_consensus_1997944_1996913 | -
L-Aspartate-4-semialdehyde hydro-lyase (adding pyruvate and cyclizing) | Pyruvate + L-Aspartate4-semialdehyde -> H2O + H+ + (2S,4S)-4-Hydroxy-2,3,4,5-tetrahydrodipicolinate | cytosol | 4.3.3.7, 4.2.1.52 | gnl_DSMZ_unitig_0_quiver_consensus_1624435_1623686 or gnl_DSMZ_unitig_0_quiver_consensus_2110417_2109569 | -
2,3,4,5-Tetrahydrodipicolinate:NAD+ oxidoreductase | H+ + NADH + (2S,4S)-4-Hydroxy-2,3,4,5-tetrahydrodipicolinate -> H2O + NAD + tetrahydrodipicolinate | cytosol | 1.17.1.8, 1.3.1.26 | gnl_DSMZ_unitig_0_quiver_consensus_2116823_2116095 | -
Succinyl-CoA:2,3,4,5-tetrahydropyridine-2,6-dicarboxylate N-succinyltransferase | H2O + Succinyl-CoA + tetrahydrodipicolinate -> CoA + N-Succinyl-L-2-amino-6-oxopimelate | cytosol | 2.3.1.117 | gnl_DSMZ_unitig_0_quiver_consensus_688382_687486 | -
N-Succinyl-L-2,6-diaminoheptanedioate:2-oxoglutarate amino-transferase | 2-Oxoglutarate + N-Succinyl-L-2,6-diaminopimelate <-> L-Glutamate + N-Succinyl-L-2-amino-6-oxopimelate | cytosol | 2.6.1.17 | gnl_DSMZ_unitig_0_quiver_consensus_1896369_1895233 | -
2,3,4,5-Tetrahydrodipicolinate:NADP+ oxidoreductase | H+ + NADPH + (2S,4S)-4-Hydroxy-2,3,4,5-tetrahydrodipicolinate -> H2O + NADP + tetrahydrodipicolinate | cytosol | 1.17.1.8, 1.3.1.26 | gnl_DSMZ_unitig_0_quiver_consensus_2116823_2116095 | -
N-Succinyl-LL-2,6-diaminoheptanedioate amidohydrolase | H2O + N-Succinyl-L-2,6-diaminopimelate -> Succinate + LL-2,6-Diaminopimelate | cytosol | 3.5.1.18 | gnl_DSMZ_unitig_0_quiver_consensus_688540_689601 | -
LL-2,6-Diaminoheptanedioate 2-epimerase | LL-2,6-Diaminopimelate <-> meso-2,6-Diaminopimelate | cytosol | 5.1.1.7 | - | -
meso-2,6-diaminoheptanedioate carboxy-lyase (L-lysine-forming) | H+ + meso-2,6-Diaminopimelate -> CO2 + L-Lysine | cytosol | 4.1.1.20 | gnl_DSMZ_unitig_0_quiver_consensus_833033_834385 | -

Genes: gnl_DSMZ_unitig_0_quiver_consensus_833033_834385, gnl_DSMZ_unitig_0_quiver_consensus_2811297_2810086, gnl_DSMZ_unitig_0_quiver_consensus_1997944_1996913, gnl_DSMZ_unitig_0_quiver_consensus_1624435_1623686, gnl_DSMZ_unitig_0_quiver_consensus_2110417_2109569, gnl_DSMZ_unitig_0_quiver_consensus_688540_689601, gnl_DSMZ_unitig_0_quiver_consensus_2116823_2116095, gnl_DSMZ_unitig_0_quiver_consensus_688382_687486, gnl_DSMZ_unitig_0_quiver_consensus_1896369_1895233